Nucleotides in Pseudoflavonifractor capillosus ATCC 29799
Subsystem of EMBL GEMs Pseudoflavonifractor capillosus ATCC 29799, a genome-scale metabolic model of Pseudoflavonifractor capillosus ATCC 29799. It holds 3 reactions and 1 gene.
The model file names no subsystems; reactions are grouped by the subsystem or pathway that their identifiers have in BiGG, VMH, KEGG or MetaCyc, so a group may be only a fragment of its pathway.

reaction | equation | compartment | EC | gene rule | PMID
ADKd: Adenylate kinase (d form) | DAMP + DATP <=> 2 DADP | cytosol | - | WP_006573424.1 | -
CPK1: Adenylate kinase | CMP + CTP <=> 2 CDP | cytosol | - | WP_006573424.1 | -
CYTK2_1: Adenylate kinase | CTP + DCMP <=> CDP + DCDP | cytosol | - | WP_006573424.1 | -